Organism: Homo sapiens
Category: Metabolic

Description
A triglyceride (TG, triacylglycerol, TAG, or triacylglyceride) is an ester derived from glycerol and three fatty acids. Triglycerides are the main constituents of body fat in humans and other animals, as well as vegetable fat. They are also present in the blood to enable the bidirectional transference of adipose fat and blood glucose from the liver, and are a major component of human skin oils. (Wikipedia) De novo biosynthesis of triglycerides is also known as the phosphatidic acid pathway, and it is mainly associated with the liver and adipose tissue. All membrane-localized enzymes are coloured dark green in the image. First, dihydroxyacetone phosphate (or glycerone phosphate) from glycolysis is used by the cytosolic enzyme glycerol-3-phosphate dehydrogenase [NAD(+)] to synthesize sn-glycerol 3-phosphate. Second, the mitochondrial outer membrane enzyme glycerol-3-phosphate acyltransferase esterifies an acyl-group to the sn-1 position of sn-glycerol 3-phosphate to form 1-acyl-sn-glycerol 3-phosphate (lysophosphatidic acid or LPA). The next three steps are localized to the endoplasmic reticulum membrane. The enzyme 1-acyl-sn-glycerol-3-phosphate acyltransferase converts LPA into phosphatidic acid (1,2-diacyl-sn-glycerol 3-phosphate) by esterifying an acyl-group to the sn-2 position of the glycerol backbone. Next, magnesium-dependent phosphatidate phosphatase catalyzes the conversion of phosphatidic acid into diacylglycerol. Last, the enzyme diacylglycerol O-acyltransferase synthesizes triacylglycerol from diacylglycerol and a fatty acyl-CoA.

Steps
1. NADH + Dihydroxyacetone phosphate + Hydrogen Ion => NAD + Glycerol 3-phosphate; enzyme: Glycerol-3-phosphate dehydrogenase [NAD(+)], cytoplasmic (GPD1)
2. Decanoyl-CoA + Glycerol 3-phosphate => Coenzyme A + LPA(10:0/0:0); enzyme: Glycerol-3-phosphate acyltransferase 1, mitochondrial (GPAM)
3. LPA(10:0/0:0) + Decanoyl-CoA => Coenzyme A + PA(10:0/10:0); enzyme: 1-acyl-sn-glycerol-3-phosphate acyltransferase alpha (AGPAT1)
4. Water + PA(10:0/10:0) => DG(10:0/10:0/0:0) + Phosphate; enzyme: Phosphatidate phosphatase LPIN1 (LPIN1)
5. DG(10:0/10:0/0:0) + Lauroyl-CoA => Coenzyme A + TG(10:0/10:0/12:0); enzyme: Diacylglycerol O-acyltransferase 1 (DGAT1)

Linked pathways
Glycolysis via Dihydroxyacetone phosphate

Proteins
Glycerol-3-phosphate acyltransferase 1, mitochondrial (GPAM, Q9HCL2); Glycerol-3-phosphate dehydrogenase [NAD(+)], cytoplasmic (GPD1, P21695); 1-acyl-sn-glycerol-3-phosphate acyltransferase alpha (AGPAT1, Q99943); Diacylglycerol O-acyltransferase 1 (DGAT1, O75907); Phosphatidate phosphatase LPIN1 (LPIN1, Q14693)

Metabolites
Coenzyme A; DG(10:0/10:0/0:0); Decanoyl-CoA; Dihydroxyacetone phosphate; Glycerol 3-phosphate; Hydrogen Ion; LPA(10:0/0:0); Lauroyl-CoA; NAD; NADH; PA(10:0/10:0); Phosphate; TG(10:0/10:0/12:0); Water

References
PMID 18238778, PMID 21873652, PMID 16214399, PMID 8944226, PMID 24549054, PMID 7772607, PMID 14702039, PMID 17974005

Pathway: De Novo Triacylglycerol Biosynthesis TG(10:0/10:0/12:0) (SMP0026726, PW027601)